Exchange and demand reactions in Metamycoplasma hominis ATCC 27545
Subsystem of 1267000.5 (emmamglass/Bacterial_Pathogens_GENRE_Database), a genome-scale metabolic model of Metamycoplasma hominis ATCC 27545. It holds 42 reactions.

Boundary reactions, extracellular, both ways: Co2+; Episterol; Mn2+; Ca2+; Mg; Dethiobiotin; Glycerophosphoglycerol; hexacosanoate; Na+; FADH2; K+; Cl-; 5-10-Methylenetetrahydrofolate; L-Histidine; Fe2+; 3MOP; L-met-L-ala; TPP; H+; Phosphate; L-Alanine; L-Arginine; L-Asparagine; L-Aspartate; L-Cysteine; L-Glutamine; L-Glutamate; Glycine; L-Isoleucine; L-Leucine; L-Lysine; L-Methionine; L-Phenylalanine; L-Proline; L-Serine; L-Threonine; L-Tryptophan; L-Tyrosine; L-Valine; D-Glucose; Squalene 2,3-oxide.
Boundary reactions, cytosol, leaves the system: Biomass.